L-arginine degradation X (arginine monooxygenase pathway) in an organism or community that the file does not name
Subsystem of Mada85 (Talon-Jost/SynCom), a genome-scale metabolic model of an organism or community that the file does not name. It holds 7 reactions and 1 gene.

reaction | equation | compartment | EC | gene rule | PMID
Acetamide amidohydrolase | H2O + Acetamide → NH3 + Acetate | cytosol | 3.5.1.4 | gnl_DSMZ_unitig_0_quiver_consensus_3163443_3162100 | -
2-phenylacetamide amidohydrolase | H2O + H+ + 2-Phenylacetamide → NH3 + PACT | cytosol | 3.5.1.4 | gnl_DSMZ_unitig_0_quiver_consensus_3163443_3162100 | -
Indole-3-acetamide amidohydrolase | H2O + Indole-3-acetamide → NH3 + Indoleacetate | cytosol | 3.5.1.4 | gnl_DSMZ_unitig_0_quiver_consensus_3163443_3162100 | -
4-Guanidinobutanamide amidohydrolase | H2O + 4-Guanidinobutanamide → NH3 + 4-Guanidinobutanoate | cytosol | 3.5.1.4 | gnl_DSMZ_unitig_0_quiver_consensus_3163443_3162100 | -
AMID5 | H2O + Acrylamide → NH3 + Acrylate | cytosol | 3.5.1.4 | gnl_DSMZ_unitig_0_quiver_consensus_3163443_3162100 | -
Acylamide aminohydrolase | H2O + Benzamide → NH3 + Benzoate | cytosol | 3.5.1.4 | gnl_DSMZ_unitig_0_quiver_consensus_3163443_3162100 | -
Monocarboxylic acid amide amidohydrolase | H2O + Monocarboxylic acid amide → NH3 + Carboxylic acid | cytosol | 3.5.1.4 | gnl_DSMZ_unitig_0_quiver_consensus_3163443_3162100 | -